Cardiolipin Biosynthesis CL(16:1(9Z)/22:5(4Z,7Z,10Z,13Z,16Z)/18:2(9Z,12Z)/16:0) (SMP0288784)

Organism: Mus musculus
Category: Metabolite Pathway / Metabolic

Summary
Cardiolipin (CL) is an important component of the inner mitochondrial membrane where it constitutes about 20% of the total lipid composition. It is essential for the optimal function of numerous enzymes that are involved in mitochondrial energy metabolism (Wikipedia). Cardiolipin biosynthesis occurs mainly in the mitochondria, but there also exists an alternative synthesis route for CDP-diacylglycerol that takes place in the endoplasmic reticulum. This second route may supplement this pathway. All membrane-localized enzymes are coloured dark green in the image. First, dihydroxyacetone phosphate (or glycerone phosphate) from glycolysis is used by the cytosolic enzyme glycerol-3-phosphate dehydrogenase [NAD(+)] to synthesize sn-glycerol 3-phosphate. Second, the mitochondrial outer membrane enzyme glycerol-3-phosphate acyltransferase esterifies an acyl-group to the sn-1 position of sn-glycerol 3-phosphate to form 1-acyl-sn-glycerol 3-phosphate (lysophosphatidic acid or LPA). Third, the enzyme 1-acyl-sn-glycerol-3-phosphate acyltransferase converts LPA into phosphatidic acid (PA or 1,2-diacyl-sn-glycerol 3-phosphate) by esterifying an acyl-group to the sn-2 position of the glycerol backbone. PA is then transferred to the inner mitochondrial membrane to continue cardiolipin synthesis. Fourth, magnesium-dependent phosphatidate cytidylyltransferase catalyzes the conversion of PA into CDP-diacylglycerol. Fifth, CDP-diacylglycerol--glycerol-3-phosphate 3-phosphatidyltransferase synthesizes phosphatidylglycerophosphate (PGP). Sixth, phosphatidylglycerophosphatase and protein-tyrosine phosphatase dephosphorylates PGP to form phosphatidylglycerol (PG). Last, cardiolipin synthase catalyzes the synthesis of cardiolipin by transferring a phosphatidyl group from a second CDP-diacylglycerol to PG. It requires a divalent metal cation cofactor.

Proteins
Glycerol-3-phosphate dehydrogenase [NAD(+)], cytoplasmic (Gpd1, P13707); Glycerol-3-phosphate dehydrogenase [NAD(+)], cytoplasmic (Gpd1, Q5DTS5); 1-Acyl-sn-glycerol-3-phosphate acyltransferase epsilon (Agpat5, Q9D1E8); 1-acyl-sn-glycerol-3-phosphate acyltransferase epsilon (Agpat5, Q8CGN6); Phosphatidate cytidylyltransferase 2 (Cds2, Q99L43); Phosphatidate cytidylyltransferase 2 (Cds2, Q6NSU1); CDP-diacylglycerol--glycerol-3-phosphate 3-phosphatidyltransferase, mitochondrial (Pgs1, Q8BHF7); CDP-diacylglycerol--glycerol-3-phosphate 3-phosphatidyltransferase, mitochondrial (Pgs1, Q8R4R7); Phosphatidylglycerophosphatase and protein-tyrosine phosphatase 1 (Ptpmt1, Q66GT5); Phosphatidylglycerophosphatase and protein-tyrosine phosphatase 1 (Ptpmt1, Q9D622); Glycerol-3-phosphate acyltransferase; Cardiolipin synthase

Genes in the diagram
Gpam, Crls1

Metabolites
CDP-DG(16:1(9Z)/22:5(4Z,7Z,10Z,13Z,16Z)); CDP-DG(18:2(9Z,12Z)/16:0); Coenzyme A; Cytidine monophosphate; Cytidine triphosphate; Dihydroxyacetone phosphate; Glycerol 3-phosphate; Hydrogen Ion; LysoPA(16:1(9Z)/0:0); NAD; NADH; Osbondoyl-CoA; PA(16:1(9Z)/22:5(4Z,7Z,10Z,13Z,16Z)); PG(16:0/16:0); PGP(16:1(9Z)/22:5(4Z,7Z,10Z,13Z,16Z)); Phosphate; Pyrophosphate; Water

Reactions among these elements
1. Dihydroxyacetone phosphate + NADH => Glycerol 3-phosphate + NAD; catalysed by Glycerol-3-phosphate dehydrogenase [NAD(+)], cytoplasmic (Gpd1)
2. LysoPA(16:1(9Z)/0:0) + Osbondoyl-CoA => PA(16:1(9Z)/22:5(4Z,7Z,10Z,13Z,16Z)) + Coenzyme A; catalysed by 1-Acyl-sn-glycerol-3-phosphate acyltransferase epsilon (Agpat5)
3. Cytidine triphosphate + PA(16:1(9Z)/22:5(4Z,7Z,10Z,13Z,16Z)) => Pyrophosphate + CDP-DG(16:1(9Z)/22:5(4Z,7Z,10Z,13Z,16Z)); catalysed by Phosphatidate cytidylyltransferase 2 (Cds2)
4. CDP-DG(16:1(9Z)/22:5(4Z,7Z,10Z,13Z,16Z)) + Glycerol 3-phosphate => PGP(16:1(9Z)/22:5(4Z,7Z,10Z,13Z,16Z)) + Cytidine monophosphate; catalysed by CDP-diacylglycerol--glycerol-3-phosphate 3-phosphatidyltransferase, mitochondrial (Pgs1)

References
PMID 3027100, PMID 3755721, PMID 3015943, PMID 1721057, PMID 16682971, PMID 16141072